Cardiolipin Biosynthesis CL(10:0/15:0/15:0/30:0) (PW004769)

Organism: Saccharomyces cerevisiae S288C
Source: YMDB

Reactions of these enzymes among the pathway's metabolites
1. PA(10:0/15:0) + Hydrogen Ion + Cytidine triphosphate => Pyrophosphate + CDP-DG(10:0/15:0); enzyme: Phosphatidate cytidylyltransferase (CDS1), Phosphatidate cytidylyltransferase, mitochondrial (TAM41)
2. CDP-DG(10:0/15:0) + Glycerol 3-phosphate => PGP(16:0/16:0) + Hydrogen Ion + Cytidine monophosphate; enzyme: CDP-diacylglycerol--glycerol-3-phosphate 3-phosphatidyltransferase (PGS1)
3. PGP(16:0/16:0) + water => phosphate + PG(16:0/16:0); enzyme: Phosphatidylglycerophosphatase GEP4, mitochondrial (GEP4)
4. PG(16:0/16:0) + CDP-DG(15:0/30:0) => Cytidine monophosphate + Hydrogen Ion + CL(10:0/15:0/15:0/30:0); enzyme: Cardiolipin synthase (CRD1)
5. CL(10:0/15:0/15:0/30:0) => 1-MLCL(0:0/10:0/15:0/15:0); enzyme: Cld1p (N1P9W4)
6. 2-MLCL(10:0/15:0/15:0/0:0) => CL(10:0/15:0/15:0/30:0); enzyme: Taz1p (N1NWI7)

Proteins
Probable 1-acyl-sn-glycerol-3-phosphate acyltransferase (SLC1, YDL052C, P33333); Glycerol-3-phosphate O-acyltransferase 1 (GPT1, YBL011W, P32784); Glycerol-3-phosphate O-acyltransferase 2 (GPT2, YKR067W, P36148); Lysophospholipid acyltransferase (ALE1, YOR175C, Q08548); CDP-diacylglycerol--glycerol-3-phosphate 3-phosphatidyltransferase (PGS1, YCL004W, P25578); Phosphatidate cytidylyltransferase (CDS1, YBR029C, P38221); Cardiolipin synthase (CRD1, YDL142C, Q07560); Lipase 5 (TGL5, YOR081C, Q12043); Lipase 4 (TGL4, YKR089C, P36165); Phosphatidylglycerophosphatase GEP4, mitochondrial (GEP4, YHR100C, P38812); Taz1p (N1NWI7); Cld1p (N1P9W4); Mitochondrial distribution and morphology protein 35 (MDM35, YKL053C-A, O60200); Mitochondrial distribution and morphology protein 10 (MDM10, YAL010C, P18409); Maintenance of mitochondrial morphology protein 1 (MMM1, YLL006W, P41800); Mitochondrial distribution and morphology protein 34 (MDM34, YGL219C, P53083); Phosphatidate cytidylyltransferase, mitochondrial (TAM41, YGR046W, P53230); Protein UPS1, mitochondrial (UPS1, YLR193C, Q05776); Lysophosphatidic acid:oleoyl-CoA acyltransferase 1 (LOA1, YPR139C, Q06508); Mitochondrial distribution and morphology protein 12 (MDM12, YOL009C, Q92328)

Metabolites
Coenzyme A; Glycerol 3-phosphate; Pyrophosphate; LPA(16:0/0:0); Cytidine triphosphate; Palmityl-CoA; Dihydroxyacetone phosphate; Cytidine monophosphate; NADPH; NADP; hexadec-2-enoyl-CoA; palmitoyl-CoA; hydron; water; phosphate; PA(16:0/16:1(9Z)); CL(10:0/15:0/15:0/30:0); 1-MLCL(0:0/10:0/15:0/15:0); 2-MLCL(10:0/15:0/15:0/0:0); CDP-DG(10:0/15:0); CDP-DG(15:0/30:0); PA(10:0/15:0); PGP(16:0/16:0); PG(16:0/16:0); Glycerone phosphate